One subsystem of Gut microbiome atlas model msp_0008, a genome-scale metabolic model of Bacteroides intestinalis (metagenomic species pangenome msp_0008): 9 reactions.
The model file names no subsystems; reactions are grouped by the subsystem or pathway that their identifiers have in BiGG, VMH, KEGG or MetaCyc, so a group may be only a fragment of its pathway.

1. Ammonia:(acceptor) oxidoreductase, EC 1.7.1.10, 1.7.99.1
   NADH + 2 H+ + Hydroxylamine -> H2O + NAD + NH3  (cytosol)

2. Nitrile aminohydrolase, EC 3.5.5.1, 3.5.5.2, 3.5.5.5, 3.5.5.7
   2 H2O + R-CN <-> NH3 + Carboxylic acid  (cytosol)

3. ATP:carbamate phosphotransferase, EC 2.7.2.2
   ADP + Carbamoylphosphate -> ATP + H+ + Carbamate  (cytosol)

4. reduced ferredoxin:dinitrogen oxidoreductase (ATP-hydrolysing), EC 1.18.6.1
   16 H2O + 16 ATP + N2 + 8 Reducedferredoxin <-> 16 ADP + 16 Phosphate + 2 NH3 + 6 H+ + 8 Oxidizedferredoxin + H2  (cytosol)

5. ammonium-hydroxide:NADP+ oxidoreductase, EC 1.7.1.4
   H2O + 3 NAD + NH4OH -> 3 NADH + 3 H+ + Nitrite  (cytosol)

6. Ferrocytochrome-c:oxygen oxidoreductase, EC 1.7.2.1
   2 H+ + Nitrite + Cytochrome c2+ -> H2O + Cytochrome c3+ + NO  (cytosol)

7. ammonia:ferricytochrome-c oxidoreductase, EC 1.7.2.2
   2 H2O + NH3 + 6 Cytochrome c3+ -> 8 H+ + Nitrite + 6 Cytochrome c2+  (cytosol)

8. Reduced azurin:oxygen oxidoreductase, EC 1.7.2.1
   2 H+ + Nitrite + Reduced azurin -> H2O + NO + Oxidized azurin  (cytosol)

9. ethylnitronate:oxygen 2-oxidoreductase (nitrite-forming), EC 1.13.12.16
   O2 + FMNH2 + Ethylnitronate -> H2O + FMN + Acetaldehyde + Nitrite  (cytosol)

Subsystem: Nitrogen metabolism